Metabolic pathways - Hymenobacter sp. BT18 (part 2 of 7)
KEGG pathway hrs01100
Organism: Hymenobacter sp. BT18 (Prokaryotes > Bacteria > Bacteroidota > Hymenobacter)
Projected from a reference pathway through KEGG orthologs, so not all of it need apply to this organism.

## Gluconeogenesis, oxaloacetate => fructose-6P (module M00003, complete in this genome)
Step 1: Oxaloacetate <=> Phosphoenolpyruvate. ATP + Oxaloacetate <=> ADP + Phosphoenolpyruvate + CO2 (R00341, EC 4.1.1.49). Catalysed by phosphoenolpyruvate carboxykinase (ATP): pckA (HER32_01565).
Step 2: Phosphoenolpyruvate <=> 2-Phospho-D-glycerate. 2-Phospho-D-glycerate <=> Phosphoenolpyruvate + H2O (R00658, EC 4.2.1.11). Catalysed by enolase 1/2/3: eno (HER32_07680).
Step 3: 2-Phospho-D-glycerate <=> 3-Phospho-D-glycerate (R01518, EC 5.4.2.12). Catalysed by 2,3-bisphosphoglycerate-independent phosphoglycerate mutase: HER32_10955.
Step 4: 3-Phospho-D-glycerate <=> 3-Phospho-D-glyceroyl phosphate. ATP + 3-Phospho-D-glycerate <=> ADP + 3-Phospho-D-glyceroyl phosphate (R01512, EC 2.7.2.3). Catalysed by phosphoglycerate kinase: pgk (HER32_17630).
Step 5: 3-Phospho-D-glyceroyl phosphate <=> D-Glyceraldehyde 3-phosphate. D-Glyceraldehyde 3-phosphate + Orthophosphate + NAD+ <=> 3-Phospho-D-glyceroyl phosphate + NADH + H+ (R01061, EC 1.2.1.12). Catalysed by glyceraldehyde 3-phosphate dehydrogenase (phosphorylating): gap (HER32_02380).
Step 6: D-Glyceraldehyde 3-phosphate <=> Glycerone phosphate (R01015, EC 5.3.1.1). Catalysed by triosephosphate isomerase (TIM): HER32_13170.
Step 7: Glycerone phosphate + D-Glyceraldehyde 3-phosphate <=> D-Fructose 1,6-bisphosphate. D-Fructose 1,6-bisphosphate <=> Glycerone phosphate + D-Glyceraldehyde 3-phosphate (R01068, EC 4.1.2.13). Catalysed by fructose-bisphosphate aldolase, class II: fbaA (HER32_15140); fructose-bisphosphate aldolase, class I: HER32_06505.
Step 8: D-Fructose 1,6-bisphosphate <=> D-Fructose 6-phosphate. D-Fructose 1,6-bisphosphate + H2O <=> D-Fructose 6-phosphate + Orthophosphate (R00762, EC 3.1.3.11). Catalysed by fructose-1,6-bisphosphatase I: fbp (HER32_19275).

## Tryptophan biosynthesis, chorismate => tryptophan (module M00023, complete in this genome)
Step 1: Chorismate <=> Anthranilate. Chorismate + Ammonia <=> Anthranilate + Pyruvate + H2O (R00985, EC 4.1.3.27). Catalysed by anthranilate synthase component I: HER32_18090; anthranilate synthase component II: HER32_18095. Alternatively: Chorismate + L-Glutamine <=> Anthranilate + Pyruvate + L-Glutamate (R00986, EC 4.1.3.27). Catalysed by anthranilate synthase component I: HER32_18090; anthranilate synthase component II: HER32_18095.
Step 2: Anthranilate <=> N-(5-Phospho-D-ribosyl)anthranilate. N-(5-Phospho-D-ribosyl)anthranilate + Diphosphate <=> Anthranilate + 5-Phospho-alpha-D-ribose 1-diphosphate (R01073, EC 2.4.2.18). Catalysed by anthranilate phosphoribosyltransferase: trpD (HER32_18100).
Step 3: N-(5-Phospho-D-ribosyl)anthranilate <=> 1-(2-Carboxyphenylamino)-1-deoxy-D-ribulose 5-phosphate (R03509, EC 5.3.1.24). Catalysed by phosphoribosylanthranilate isomerase: HER32_10905, HER32_18110.
Step 4: 1-(2-Carboxyphenylamino)-1-deoxy-D-ribulose 5-phosphate <=> Indoleglycerol phosphate. 1-(2-Carboxyphenylamino)-1-deoxy-D-ribulose 5-phosphate <=> Indoleglycerol phosphate + CO2 + H2O (R03508, EC 4.1.1.48). Catalysed by indole-3-glycerol phosphate synthase: trpC (HER32_18105).
Step 5: Indoleglycerol phosphate <=> L-Tryptophan. L-Serine + Indoleglycerol phosphate <=> L-Tryptophan + D-Glyceraldehyde 3-phosphate + H2O (R02722, EC 4.2.1.20). Catalysed by tryptophan synthase alpha chain: HER32_18125; tryptophan synthase beta chain: trpB (HER32_18120).

## Pyrimidine degradation, uracil => beta-alanine, thymine => 3-aminoisobutanoate (module M00046, complete in this genome)
Step 1: Uracil <=> 5,6-Dihydrouracil. 5,6-Dihydrouracil + NAD+ <=> Uracil + NADH + H+ (R00977, EC 1.3.1.1). Catalysed by dihydropyrimidine dehydrogenase (NAD+) subunit PreT: HER32_16300; dihydropyrimidine dehydrogenase (NAD+) subunit PreA: preA (HER32_16295).
Step 2: 5,6-Dihydrouracil <=> 3-Ureidopropionate. 5,6-Dihydrouracil + H2O <=> 3-Ureidopropionate (R02269, EC 3.5.2.2). Catalysed by dihydropyrimidinase: hydA (HER32_16315).
Step 3: 3-Ureidopropionate <=> beta-Alanine. 3-Ureidopropionate + H2O <=> beta-Alanine + CO2 + Ammonia (R00905, EC 3.5.1.6). Catalysed by beta-ureidopropionase: HER32_16305.
Step 4: New starting compound: Thymine <=> (R)-5,6-Dihydrothymine. (R)-5,6-Dihydrothymine + NAD+ <=> Thymine + NADH + H+ (R11026, EC 1.3.1.1). Catalysed by dihydropyrimidine dehydrogenase (NAD+) subunit PreT: HER32_16300; dihydropyrimidine dehydrogenase (NAD+) subunit PreA: preA.
Step 5: (R)-5,6-Dihydrothymine <=> (R)-3-Ureidoisobutyrate. (R)-5,6-Dihydrothymine + H2O <=> (R)-3-Ureidoisobutyrate (R03055, EC 3.5.2.2). Catalysed by dihydropyrimidinase: hydA.
Step 6: (R)-3-Ureidoisobutyrate <=> (R)-3-Amino-2-methylpropanoate. (R)-3-Ureidoisobutyrate + H2O <=> (R)-3-Amino-2-methylpropanoate + CO2 + Ammonia (R04666, EC 3.5.1.6). Catalysed by beta-ureidopropionase: HER32_16305.

## Glyoxylate cycle (module M00012, complete in this genome)
Step 1: Acetyl-CoA + Oxaloacetate <=> Citrate. Reaction R00351 (HER32_20115), as in step 1 of module M00009.
Step 2: Citrate <=> cis-Aconitate. Reaction R01325 (HER32_17180), as in step 2 of module M00009.
Step 3: cis-Aconitate <=> Isocitrate. Reaction R01900 (HER32_17180), as in step 2 of module M00009.
Step 4: Isocitrate <=> Glyoxylate. Isocitrate <=> Succinate + Glyoxylate (R00479, EC 4.1.3.1). Catalysed by isocitrate/methylisocitrate lyase: aceA (HER32_05715).
Step 5: Acetyl-CoA + Glyoxylate <=> (S)-Malate. (S)-Malate + CoA <=> Acetyl-CoA + H2O + Glyoxylate (R00472, EC 2.3.3.9). Catalysed by malate synthase: aceB (HER32_05720).
Step 6: (S)-Malate <=> Oxaloacetate. Reaction R00342 (mdh), as in step 10 of module M00009.

## Threonine biosynthesis, aspartate => homoserine => threonine (module M00018, complete in this genome)
Step 1: L-Aspartate <=> 4-Phospho-L-aspartate. Reaction R00480 (HER32_04140, HER32_19270, thrA), as in step 1 of module M00527.
Step 2: 4-Phospho-L-aspartate <=> L-Aspartate 4-semialdehyde. Reaction R02291 (HER32_08280), as in step 2 of module M00527.
Step 3: L-Aspartate 4-semialdehyde <=> L-Homoserine. L-Homoserine + NAD+ <=> L-Aspartate 4-semialdehyde + NADH + H+ (R01773, EC 1.1.1.3). Catalysed by homoserine dehydrogenase: HER32_02995; bifunctional aspartokinase / homoserine dehydrogenase 1: thrA. Alternatively: L-Homoserine + NADP+ <=> L-Aspartate 4-semialdehyde + NADPH + H+ (R01775, EC 1.1.1.3). Catalysed by homoserine dehydrogenase: HER32_02995; bifunctional aspartokinase / homoserine dehydrogenase 1: thrA.
Step 4: L-Homoserine <=> O-Phospho-L-homoserine. ATP + L-Homoserine <=> ADP + O-Phospho-L-homoserine (R01771, EC 2.7.1.39). Catalysed by homoserine kinase: HER32_10920.
Step 5: O-Phospho-L-homoserine <=> L-Threonine. O-Phospho-L-homoserine + H2O <=> L-Threonine + Orthophosphate (R01466, EC 4.2.3.1). Catalysed by threonine synthase: thrC (HER32_10915), HER32_14805.

## Lycopene biosynthesis, geranylgeranyl-PP => lycopene (module M00097, complete in this genome)
Step 1: Geranylgeranyl diphosphate <=> Prephytoene diphosphate. 2 Geranylgeranyl diphosphate <=> Diphosphate + Prephytoene diphosphate (R02065, EC 2.5.1.32). Catalysed by 15-cis-phytoene synthase: HER32_16955.
Step 2: Prephytoene diphosphate <=> 15-cis-Phytoene. Prephytoene diphosphate <=> Diphosphate + 15-cis-Phytoene (R04218, EC 2.5.1.32). Catalysed by 15-cis-phytoene synthase: HER32_16955.
Step 3: 15-cis-Phytoene <=> 15,9'-dicis-Phytofluene. Reaction R09653. No gene is listed for this step.
Step 4: 15,9'-dicis-Phytofluene <=> 9,15,9'-tricis-zeta-Carotene. Reaction R09654. No gene is listed for this step.
Step 5: 9,15,9'-tricis-zeta-Carotene <=> 9,9'-dicis-zeta-Carotene. Reaction R09655. No gene is listed for this step.
Step 6: 9,9'-dicis-zeta-Carotene <=> 7,9,9'-tricis-Neurosporene. Reaction R09656. No gene is listed for this step.
Step 7: 7,9,9'-tricis-Neurosporene <=> 7,9,7',9'-tetracis-Lycopene. Reaction R09658. No gene is listed for this step.
Step 8: 7,9,7',9'-tetracis-Lycopene <=> Lycopene. Reaction R07512. No gene is listed for this step.
Step 9: From the product of step 2: 15-cis-Phytoene <=> all-trans-Phytofluene. 15-cis-Phytoene + Acceptor <=> all-trans-Phytofluene + Reduced acceptor (R09692, EC 1.3.99.28, 1.3.99.29, 1.3.99.31). Catalysed by phytoene desaturase: HER32_02965, crtI (HER32_16950).
Step 10: all-trans-Phytofluene <=> all-trans-zeta-Carotene. all-trans-Phytofluene + Acceptor <=> all-trans-zeta-Carotene + Reduced acceptor (R04787, EC 1.3.99.28, 1.3.99.29, 1.3.99.31). Catalysed by phytoene desaturase: HER32_02965, crtI.
Step 11: all-trans-zeta-Carotene <=> all-trans-Neurosporene. all-trans-zeta-Carotene + Reduced acceptor + Oxygen <=> all-trans-Neurosporene + 2 H2O + Acceptor (R04798, EC 1.3.99.26, 1.3.99.28, 1.3.99.31). Catalysed by phytoene desaturase: HER32_02965, crtI.
Step 12: all-trans-Neurosporene <=> Lycopene. all-trans-Neurosporene + Reduced acceptor + Oxygen <=> Lycopene + Acceptor + 2 H2O (R04800, EC 1.3.99.26, 1.3.99.31). Catalysed by phytoene desaturase: HER32_02965, crtI.

## Guanine ribonucleotide biosynthesis, IMP => GDP,GTP (module M00050, complete in this genome)
Step 1: IMP <=> Xanthosine 5'-phosphate. IMP + NAD+ + H2O <=> Xanthosine 5'-phosphate + NADH + H+ (R01130, EC 1.1.1.205). Catalysed by IMP dehydrogenase: guaB (HER32_07270).
Step 2: Xanthosine 5'-phosphate <=> GMP. ATP + Xanthosine 5'-phosphate + Ammonia <=> AMP + Diphosphate + GMP (R01230, EC 6.3.5.2). Catalysed by GMP synthase (glutamine-hydrolysing): guaA (HER32_18340). Alternatively: ATP + Xanthosine 5'-phosphate + L-Glutamine + H2O <=> AMP + Diphosphate + GMP + L-Glutamate (R01231, EC 6.3.5.2). Catalysed by GMP synthase (glutamine-hydrolysing): guaA.
Step 3: GMP <=> GDP. ATP + GMP <=> ADP + GDP (R00332, EC 2.7.4.8). Catalysed by guanylate kinase: gmk (HER32_07970).
Step 4: GDP <=> GTP. ATP + GDP <=> ADP + GTP (R00330, EC 2.7.4.6). Catalysed by nucleoside-diphosphate kinase: HER32_13625.

## Pyrimidine ribonucleotide biosynthesis, UMP => UDP/UTP,CDP/CTP (module M00052, complete in this genome)
Step 1: UMP <=> UDP. ATP + UMP <=> ADP + UDP (R00158, EC 2.7.4.22). Catalysed by uridylate kinase: HER32_07955.
Step 2: UDP <=> UTP. ATP + UDP <=> ADP + UTP (R00156, EC 2.7.4.6). Catalysed by nucleoside-diphosphate kinase: HER32_13625.
Step 3: UTP <=> CTP. ATP + UTP + Ammonia <=> ADP + Orthophosphate + CTP (R00571, EC 6.3.4.2). Catalysed by CTP synthase: HER32_05270. Alternatively: ATP + UTP + L-Glutamine + H2O <=> ADP + Orthophosphate + CTP + L-Glutamate (R00573, EC 6.3.4.2). Catalysed by CTP synthase: HER32_05270.
Step 4: CTP <=> CDP. ATP + CDP <=> ADP + CTP (R00570, EC 2.7.4.6). Catalysed by nucleoside-diphosphate kinase: HER32_13625.

## ADP-LDmanHep biosynthesis, sedoheptulose-7P => ADP-LDmanHep (module M00064, complete in this genome)
Step 1: Sedoheptulose 7-phosphate <=> D-glycero-beta-D-manno-Heptose 7-phosphate (R05645, EC 5.3.1.28). Catalysed by D-sedoheptulose 7-phosphate isomerase: lpcA (HER32_13255).
Step 2: D-glycero-beta-D-manno-Heptose 7-phosphate <=> D-glycero-beta-D-manno-Heptose 1,7-bisphosphate. ATP + D-glycero-beta-D-manno-Heptose 7-phosphate <=> ADP + D-glycero-beta-D-manno-Heptose 1,7-bisphosphate (R05646, EC 2.7.1.167). Catalysed by D-glycero-beta-D-manno-heptose-7-phosphate kinase: HER32_16250.
Step 3: D-glycero-beta-D-manno-Heptose 1,7-bisphosphate <=> D-glycero-beta-D-manno-Heptose 1-phosphate. D-glycero-beta-D-manno-Heptose 1,7-bisphosphate + H2O <=> D-glycero-beta-D-manno-Heptose 1-phosphate + Orthophosphate (R05647, EC 3.1.3.82). Catalysed by D-glycero-D-manno-heptose 1,7-bisphosphate phosphatase: HER32_05060.
Step 4: D-glycero-beta-D-manno-Heptose 1-phosphate <=> ADP-D-glycero-beta-D-manno-heptose. ATP + D-glycero-beta-D-manno-Heptose 1-phosphate <=> Diphosphate + ADP-D-glycero-beta-D-manno-heptose (R05644, EC 2.7.7.70). Catalysed by D-glycero-beta-D-manno-heptose 1-phosphate adenylyltransferase: rfaE2 (HER32_10075).
Step 5: ADP-D-glycero-beta-D-manno-heptose <=> ADP-L-glycero-beta-D-manno-heptose (R05176, EC 5.1.3.20). Catalysed by ADP-L-glycero-D-manno-heptose 6-epimerase: rfaD (HER32_03175).

## Pentose phosphate pathway, non-oxidative phase, fructose-6P => ribose-5P (module M00007, complete in this genome)
Step 1: D-Fructose 6-phosphate + D-Glyceraldehyde 3-phosphate <=> D-Erythrose 4-phosphate + D-Xylulose 5-phosphate (R01067, EC 2.2.1.1). Catalysed by transketolase: HER32_02695, HER32_02710, tkt (HER32_04180).
Step 2: D-Erythrose 4-phosphate + D-Fructose 6-phosphate <=> Sedoheptulose 7-phosphate + D-Glyceraldehyde 3-phosphate. Sedoheptulose 7-phosphate + D-Glyceraldehyde 3-phosphate <=> D-Erythrose 4-phosphate + D-Fructose 6-phosphate (R08575, EC 2.2.1.2). Catalysed by transaldolase: tal (HER32_04185), fsa (HER32_18355); transaldolase / glucose-6-phosphate isomerase: HER32_03915.
Step 3: Sedoheptulose 7-phosphate + D-Glyceraldehyde 3-phosphate <=> D-Ribose 5-phosphate + D-Xylulose 5-phosphate (R01641, EC 2.2.1.1). Catalysed by transketolase: HER32_02695, HER32_02710, tkt.
Step 4: D-Xylulose 5-phosphate <=> D-Ribulose 5-phosphate. D-Ribulose 5-phosphate <=> D-Xylulose 5-phosphate (R01529, EC 5.1.3.1). Catalysed by ribulose-phosphate 3-epimerase: rpe (HER32_00630).
Step 5: D-Ribulose 5-phosphate <=> D-Ribose 5-phosphate. D-Ribose 5-phosphate <=> D-Ribulose 5-phosphate (R01056, EC 5.3.1.6). Catalysed by ribose 5-phosphate isomerase B: rpiB (HER32_10625).

## Coenzyme A biosynthesis, pantothenate => CoA (module M00120, complete in this genome)
Step 1: Pantothenate <=> D-4'-Phosphopantothenate. ATP + Pantothenate <=> ADP + D-4'-Phosphopantothenate (R03018, EC 2.7.1.33). Catalysed by type III pantothenate kinase: HER32_10200.
Step 2: D-4'-Phosphopantothenate <=> (R)-4'-Phosphopantothenoyl-L-cysteine. CTP + D-4'-Phosphopantothenate + L-Cysteine <=> CMP + Diphosphate + (R)-4'-Phosphopantothenoyl-L-cysteine (R04231, EC 6.3.2.5). Catalysed by phosphopantothenoylcysteine decarboxylase / phosphopantothenate---cysteine ligase: HER32_15750.
Step 3: (R)-4'-Phosphopantothenoyl-L-cysteine <=> Pantetheine 4'-phosphate. (R)-4'-Phosphopantothenoyl-L-cysteine <=> Pantetheine 4'-phosphate + CO2 (R03269, EC 4.1.1.36). Catalysed by phosphopantothenoylcysteine decarboxylase: HER32_15745; phosphopantothenoylcysteine decarboxylase / phosphopantothenate---cysteine ligase: HER32_15750.
Step 4: Pantetheine 4'-phosphate <=> Dephospho-CoA. ATP + Pantetheine 4'-phosphate <=> Diphosphate + Dephospho-CoA (R03035, EC 2.7.7.3). Catalysed by pantetheine-phosphate adenylyltransferase: coaD (HER32_04350).
Step 5: Dephospho-CoA <=> CoA. ATP + Dephospho-CoA <=> ADP + CoA (R00130, EC 2.7.1.24). Catalysed by dephospho-CoA kinase: HER32_09910.

## Biotin biosynthesis, pimeloyl-ACP/CoA => biotin (module M00123, complete in this genome)
Step 1: Pimeloyl-[acyl-carrier protein] <=> 8-Amino-7-oxononanoate. Pimeloyl-[acyl-carrier protein] + L-Alanine <=> 8-Amino-7-oxononanoate + Acyl-carrier protein + CO2 (R10124, EC 2.3.1.47). Catalysed by 8-amino-7-oxononanoate synthase: HER32_04090.
Step 2: New starting compound: Pimeloyl-CoA <=> 8-Amino-7-oxononanoate. Pimeloyl-CoA + L-Alanine <=> 8-Amino-7-oxononanoate + CoA + CO2 (R03210, EC 2.3.1.47). Catalysed by 8-amino-7-oxononanoate synthase: HER32_04090.
Step 3: 8-Amino-7-oxononanoate <=> 7,8-Diaminononanoate. S-Adenosyl-L-methionine + 8-Amino-7-oxononanoate <=> S-Adenosyl-4-methylthio-2-oxobutanoate + 7,8-Diaminononanoate (R03231, EC 2.6.1.62). Catalysed by adenosylmethionine---8-amino-7-oxononanoate aminotransferase: bioA (HER32_04100).
Step 4: 7,8-Diaminononanoate <=> Dethiobiotin. ATP + 7,8-Diaminononanoate + CO2 <=> ADP + Orthophosphate + Dethiobiotin (R03182, EC 6.3.3.3). Catalysed by dethiobiotin synthetase: bioD (HER32_04095).
Step 5: Dethiobiotin <=> Biotin. Dethiobiotin + Sulfur donor + 2 S-Adenosyl-L-methionine + 2 e- + 2 H+ <=> Biotin + 2 L-Methionine + 2 5'-Deoxyadenosine (R01078, EC 2.8.1.6). Catalysed by biotin synthase: bioB (HER32_04075).

## Adenine ribonucleotide biosynthesis, IMP => ADP,ATP (module M00049, complete in this genome)
Step 1: IMP <=> N6-(1,2-Dicarboxyethyl)-AMP. GTP + IMP + L-Aspartate <=> GDP + Orthophosphate + N6-(1,2-Dicarboxyethyl)-AMP (R01135, EC 6.3.4.4). Catalysed by adenylosuccinate synthase: HER32_05185.
Step 2: N6-(1,2-Dicarboxyethyl)-AMP <=> AMP. N6-(1,2-Dicarboxyethyl)-AMP <=> Fumarate + AMP (R01083, EC 4.3.2.2). Catalysed by adenylosuccinate lyase: purB.
Step 3: AMP <=> ADP. ATP + AMP <=> 2 ADP (R00127, EC 2.7.4.3). Catalysed by adenylate kinase: HER32_15630.
Step 4: ADP <=> ATP. ATP + NDP <=> ADP + Nucleoside triphosphate (R00331, EC 2.7.4.6). Catalysed by nucleoside-diphosphate kinase: HER32_13625.

## Polyamine biosynthesis, arginine => agmatine => putrescine => spermidine (module M00133, complete in this genome)
Step 1: L-Arginine <=> Agmatine. L-Arginine <=> Agmatine + CO2 (R00566, EC 4.1.1.19). Catalysed by arginine decarboxylase: HER32_05050.
Step 2: Agmatine <=> Putrescine. Agmatine + H2O <=> Putrescine + Urea (R01157, EC 3.5.3.11). Catalysed by agmatinase: HER32_18820.
Step 3: New starting compound: S-Adenosyl-L-methionine <=> S-Adenosylmethioninamine. S-Adenosyl-L-methionine + H+ <=> S-Adenosylmethioninamine + CO2 (R00178, EC 4.1.1.50). Catalysed by S-adenosylmethionine decarboxylase: HER32_16660.
Step 4: S-Adenosylmethioninamine + Putrescine <=> Spermidine. S-Adenosylmethioninamine + Putrescine <=> 5'-Methylthioadenosine + Spermidine (R01920, EC 2.5.1.16). Catalysed by spermidine synthase: HER32_08155, HER32_16640.

## CMP-KDO biosynthesis, ribulose-5P => CMP-KDO (module M00063, complete in this genome)
Step 1: D-Ribulose 5-phosphate <=> D-Arabinose 5-phosphate. D-Arabinose 5-phosphate <=> D-Ribulose 5-phosphate (R01530, EC 5.3.1.13). Catalysed by arabinose-5-phosphate isomerase: HER32_06925.
Step 2: D-Arabinose 5-phosphate <=> 3-Deoxy-D-manno-octulosonate 8-phosphate. 3-Deoxy-D-manno-octulosonate 8-phosphate + Orthophosphate <=> Phosphoenolpyruvate + D-Arabinose 5-phosphate + H2O (R03254, EC 2.5.1.55). Catalysed by 2-dehydro-3-deoxyphosphooctonate aldolase (KDO 8-P synthase): kdsA (HER32_05340).
Step 3: 3-Deoxy-D-manno-octulosonate 8-phosphate <=> 3-Deoxy-D-manno-octulosonate. 3-Deoxy-D-manno-octulosonate 8-phosphate + H2O <=> 3-Deoxy-D-manno-octulosonate + Orthophosphate (R03350, EC 3.1.3.45). Catalysed by 3-deoxy-D-manno-octulosonate 8-phosphate phosphatase (KDO 8-P phosphatase): HER32_13490.
Step 4: 3-Deoxy-D-manno-octulosonate <=> CMP-3-deoxy-D-manno-octulosonate. CTP + 3-Deoxy-D-manno-octulosonate <=> Diphosphate + CMP-3-deoxy-D-manno-octulosonate (R03351, EC 2.7.7.38). Catalysed by 3-deoxy-manno-octulosonate cytidylyltransferase (CMP-KDO synthetase): kdsB (HER32_02360).

## Glycine cleavage system (module M00621, complete in this genome)
Step 1: Glycine + Lipoylprotein <=> [Protein]-S8-aminomethyldihydrolipoyllysine + CO2 (R03425, EC 1.4.4.2). Catalysed by glycine cleavage system P protein (glycine dehydrogenase): gcvP (HER32_09385).
Step 2: [Protein]-S8-aminomethyldihydrolipoyllysine + Tetrahydrofolate <=> Dihydrolipoylprotein + 5,10-Methylenetetrahydrofolate + Ammonia (R04125, EC 2.1.2.10). Catalysed by glycine cleavage system T protein (aminomethyltransferase): gcvT (HER32_05765).
Step 3: Dihydrolipoylprotein <=> Lipoylprotein. Dihydrolipoylprotein + NAD+ <=> Lipoylprotein + NADH + H+ (R03815, EC 1.8.1.4). Catalysed by dihydrolipoyl dehydrogenase: lpdA.
Step 4: From the substrate of step 2: Glycine + Tetrahydrofolate <=> Ammonia + 5,10-Methylenetetrahydrofolate. Glycine + Tetrahydrofolate + NAD+ <=> 5,10-Methylenetetrahydrofolate + Ammonia + CO2 + NADH + H+ (R01221, EC 1.4.1.27). Catalysed by glycine cleavage system P protein (glycine dehydrogenase): gcvP; dihydrolipoyl dehydrogenase: lpdA; glycine cleavage system T protein (aminomethyltransferase): gcvT; glycine cleavage system H protein: gcvH (HER32_08500).

## Galactose degradation, Leloir pathway, galactose => alpha-D-glucose-1P (module M00632, complete in this genome)
Step 1: D-Galactose <=> alpha-D-Galactose (R10619, EC 5.1.3.3). Catalysed by aldose 1-epimerase: HER32_04265, HER32_17450.
Step 2: alpha-D-Galactose <=> alpha-D-Galactose 1-phosphate. ATP + alpha-D-Galactose <=> ADP + alpha-D-Galactose 1-phosphate (R01092, EC 2.7.1.6). Catalysed by galactokinase: galK (HER32_10655), galK (HER32_17425).
Step 3: alpha-D-Galactose 1-phosphate + UDP-glucose <=> UDP-alpha-D-galactose + D-Glucose 1-phosphate. UDP-glucose + alpha-D-Galactose 1-phosphate <=> D-Glucose 1-phosphate + UDP-alpha-D-galactose (R00955, EC 2.7.7.12). Catalysed by UDPglucose--hexose-1-phosphate uridylyltransferase: HER32_17420.
Step 4: UDP-alpha-D-galactose <=> UDP-glucose. UDP-glucose <=> UDP-alpha-D-galactose (R00291, EC 5.1.3.2). Catalysed by UDP-glucose 4-epimerase: galE (HER32_09680).

## Leucine biosynthesis, 2-oxoisovalerate => 2-oxoisocaproate (module M00432, complete in this genome)
Step 1: 3-Methyl-2-oxobutanoic acid + Acetyl-CoA <=> alpha-Isopropylmalate. alpha-Isopropylmalate + CoA <=> Acetyl-CoA + 3-Methyl-2-oxobutanoic acid + H2O (R01213, EC 2.3.3.13). Catalysed by 2-isopropylmalate synthase: HER32_04680.
Step 2: alpha-Isopropylmalate => (2R,3S)-3-Isopropylmalate. alpha-Isopropylmalate <=> 2-Isopropylmaleate + H2O (R03968, EC 4.2.1.33). Catalysed by 3-isopropylmalate/(R)-2-methylmalate dehydratase large subunit: leuC (HER32_04685); 3-isopropylmalate/(R)-2-methylmalate dehydratase small subunit: leuD (HER32_04690). Then: (2R,3S)-3-Isopropylmalate <=> 2-Isopropylmaleate + H2O (R04001, EC 4.2.1.33). Catalysed by 3-isopropylmalate/(R)-2-methylmalate dehydratase large subunit: leuC; 3-isopropylmalate/(R)-2-methylmalate dehydratase small subunit: leuD.
Step 3: (2R,3S)-3-Isopropylmalate <=> 4-Methyl-2-oxopentanoate. (2R,3S)-3-Isopropylmalate + NAD+ <=> (2S)-2-Isopropyl-3-oxosuccinate + NADH + H+ (R04426, EC 1.1.1.85). Catalysed by 3-isopropylmalate dehydrogenase: leuB (HER32_04695). Then: 4-Methyl-2-oxopentanoate + CO2 <=> (2S)-2-Isopropyl-3-oxosuccinate (R01652). Non-enzymatic.

## Fatty acid biosynthesis, initiation (module M00082, complete in this genome)
Step 1: Acetyl-CoA <=> Malonyl-CoA. ATP + Acetyl-CoA + HCO3- <=> ADP + Orthophosphate + Malonyl-CoA (R00742, EC 6.4.1.2). Catalysed by acetyl-CoA carboxylase, biotin carboxylase subunit: accC (HER32_00445), accC (HER32_18865); acetyl-CoA carboxylase carboxyl transferase subunit alpha: HER32_01620; acetyl-CoA carboxylase carboxyl transferase subunit beta: HER32_06500; acetyl-CoA carboxylase biotin carboxyl carrier protein: accB (HER32_18870).
Step 2: Malonyl-CoA <=> Malonyl-[acyl-carrier protein]. Malonyl-CoA + Acyl-carrier protein <=> CoA + Malonyl-[acyl-carrier protein] (R01626, EC 2.3.1.39). Catalysed by [acyl-carrier-protein] S-malonyltransferase: HER32_14995, fabD (HER32_17115).
Step 3: From the substrate of step 1: Acetyl-CoA <=> Acetyl-[acyl-carrier protein]. Reaction R01624. No gene is listed for this step.
Step 4: Acetyl-[acyl-carrier protein] + Malonyl-[acyl-carrier protein] <=> Acetoacetyl-[acp]. Reaction R04355 (HER32_04105, fabF), as in step 1 of module M00083.
* Alternative to steps 3-4: Acetyl-CoA + Malonyl-[acyl-carrier protein] <=> Acetoacetyl-[acp]. Acetyl-CoA + Malonyl-[acyl-carrier protein] <=> Acetoacetyl-[acp] + CoA + CO2 (R10707, EC 2.3.1.180). Catalysed by 3-oxoacyl-[acyl-carrier-protein] synthase III: HER32_07465, HER32_11345, HER32_18880, HER32_20130.

## dTDP-L-Rha biosynthesis, Glc-1P => dTDP-L-Rha (module M00793, complete in this genome)
Step 1: D-Glucose 1-phosphate <=> dTDP-glucose. dTTP + D-Glucose 1-phosphate <=> Diphosphate + dTDP-glucose (R02328, EC 2.7.7.24). Catalysed by glucose-1-phosphate thymidylyltransferase: HER32_08425, HER32_08635, rfbA (HER32_09665).
Step 2: dTDP-glucose <=> dTDP-4-oxo-6-deoxy-D-glucose. dTDP-glucose <=> dTDP-4-oxo-6-deoxy-D-glucose + H2O (R06513, EC 4.2.1.46). Catalysed by dTDP-glucose 4,6-dehydratase: rfbB (HER32_09675), HER32_15535.
Step 3: dTDP-4-oxo-6-deoxy-D-glucose <=> dTDP-4-dehydro-beta-L-rhamnose (R06514, EC 5.1.3.13). Catalysed by dTDP-4-dehydrorhamnose 3,5-epimerase: rfbC (HER32_12125).
Step 4: dTDP-4-dehydro-beta-L-rhamnose <=> dTDP-L-rhamnose. dTDP-L-rhamnose + NADP+ <=> dTDP-4-dehydro-beta-L-rhamnose + NADPH + H+ (R02777, EC 1.1.1.133). Catalysed by dTDP-4-dehydrorhamnose reductase: HER32_07050, rfbD (HER32_14720).

## Lipoic acid biosynthesis, plants and bacteria, octanoyl-ACP => dihydrolipoyl-E2/H (module M00881, complete in this genome)
Step 1: Octanoyl-[acp] <=> [Lipoyl-carrier protein E2]-N6-octanoyl-L-lysine. Octanoyl-[acp] + Lipoyl-carrier protein E2 <=> [Lipoyl-carrier protein E2]-N6-octanoyl-L-lysine + Acyl-carrier protein (R12427, EC 2.3.1.181). Catalysed by lipoyl(octanoyl) transferase: lipB (HER32_12420).
Step 2: [Lipoyl-carrier protein E2]-N6-octanoyl-L-lysine <=> Enzyme N6-(dihydrolipoyl)lysine. [Lipoyl-carrier protein E2]-N6-octanoyl-L-lysine + [Fe-S] cluster scaffold protein carrying a [4Fe-4S]2+ cluster + 2 S-Adenosyl-L-methionine + 2 Reduced [2Fe-2S] ferredoxin + 8 H+ <=> Enzyme N6-(dihydrolipoyl)lysine + [Fe-S] cluster scaffold protein + 2 Hydrogen sulfide + 4 Fe2+ + 2 L-Methionine + 2 5'-Deoxyadenosine + 2 Oxidized [2Fe-2S] ferredoxin (R12423, EC 2.8.1.8). Catalysed by lipoyl synthase: lipA (HER32_09400).
Step 3: From the substrate of step 1: Octanoyl-[acp] <=> [Glycine cleavage system H]-N6-octanoyl-L-lysine. Octanoyl-[acp] + Glycine cleavage system H <=> [Glycine cleavage system H]-N6-octanoyl-L-lysine + Acyl-carrier protein (R12428, EC 2.3.1.181). Catalysed by lipoyl(octanoyl) transferase: lipB.
Step 4: [Glycine cleavage system H]-N6-octanoyl-L-lysine <=> Dihydrolipoylprotein. [Glycine cleavage system H]-N6-octanoyl-L-lysine + [Fe-S] cluster scaffold protein carrying a [4Fe-4S]2+ cluster + 2 S-Adenosyl-L-methionine + 2 Reduced [2Fe-2S] ferredoxin + 8 H+ <=> Dihydrolipoylprotein + [Fe-S] cluster scaffold protein + 2 Hydrogen sulfide + 4 Fe2+ + 2 L-Methionine + 2 5'-Deoxyadenosine + 2 Oxidized [2Fe-2S] ferredoxin (R12424, EC 2.8.1.8). Catalysed by lipoyl synthase: lipA.

## Proline metabolism (module M00972, complete in this genome)
Step 1: L-Ornithine <=> L-Glutamate 5-semialdehyde. L-Ornithine + 2-Oxoglutarate <=> L-Glutamate 5-semialdehyde + L-Glutamate (R00667, EC 2.6.1.13). Catalysed by ornithine--oxo-acid transaminase: rocD (HER32_08840).
Step 2: L-Glutamate 5-semialdehyde <=> (S)-1-Pyrroline-5-carboxylate. L-Glutamate 5-semialdehyde <=> (S)-1-Pyrroline-5-carboxylate + H2O (R03314). Non-enzymatic.
Step 3: (S)-1-Pyrroline-5-carboxylate <=> L-Proline. L-Proline + NAD+ <=> (S)-1-Pyrroline-5-carboxylate + NADH + H+ (R01248, EC 1.5.1.2). Catalysed by pyrroline-5-carboxylate reductase: HER32_19740. Alternatively: L-Proline + NADP+ <=> (S)-1-Pyrroline-5-carboxylate + NADPH + H+ (R01251, EC 1.5.1.2). Catalysed by pyrroline-5-carboxylate reductase: HER32_19740.
Step 4: L-Proline <=> (S)-1-Pyrroline-5-carboxylate. L-Proline + Quinone <=> (S)-1-Pyrroline-5-carboxylate + Hydroquinone (R01253, EC 1.5.5.2). Catalysed by proline dehydrogenase: HER32_15490.

## Guanine ribonucleotide degradation, GMP => Urate (module M00959, complete in this genome)
Step 1: GMP <=> Guanosine. GMP + H2O <=> Guanosine + Orthophosphate (R01227, EC 3.1.3.5). Catalysed by 5'-nucleotidase: HER32_05970; 5'/3'-nucleotidase: surE (HER32_19780).
Step 2: Guanosine <=> Guanine. Guanosine + Orthophosphate <=> Guanine + alpha-D-Ribose 1-phosphate (R02147, EC 2.4.2.1). Catalysed by purine-nucleoside phosphorylase: HER32_16475.
Step 3: Guanine <=> Xanthine. Guanine + H2O <=> Xanthine + Ammonia (R01676, EC 3.5.4.3). Catalysed by guanine deaminase: HER32_18535.
Step 4: Xanthine <=> Urate. Xanthine + NAD+ + H2O <=> Urate + NADH + H+ (R02103, EC 1.17.1.4). Catalysed by xanthine dehydrogenase YagR molybdenum-binding subunit: HER32_01375, HER32_02610; xanthine dehydrogenase YagS FAD-binding subunit: HER32_01380, HER32_02615; xanthine dehydrogenase small subunit: HER32_15225; xanthine dehydrogenase large subunit: HER32_15220; xanthine dehydrogenase YagT iron-sulfur-binding subunit: HER32_01385, HER32_02620.

## UDP-GalNAcA biosynthesis, UDP-GlcNAc => UDP-GalNAcA (module M01036, complete in this genome)
Step 1: UDP-N-acetyl-alpha-D-glucosamine <=> UDP-N-acetyl-2-amino-2-deoxy-D-glucuronate. UDP-N-acetyl-alpha-D-glucosamine + 2 NAD+ + H2O <=> UDP-N-acetyl-2-amino-2-deoxy-D-glucuronate + 2 NADH + 2 H+ (R00421, EC 1.1.1.136). Catalysed by UDP-N-acetyl-D-glucosamine/UDP-N-acetyl-D-galactosamine dehydrogenase: HER32_09685.
Step 2: UDP-N-acetyl-2-amino-2-deoxy-D-glucuronate <=> UDP-N-acetyl-D-galactosaminuronic acid (R08706, EC 5.1.3.45). Catalysed by UDP-N-acetylglucosamine/UDP-N-acetyl-alpha-D-glucosaminouronate 4-epimerase: HER32_09670.
Step 3: From the substrate of step 1: UDP-N-acetyl-alpha-D-glucosamine <=> UDP-N-acetyl-D-galactosamine (R00418, EC 5.1.3.7). Catalysed by UDP-N-acetylglucosamine/UDP-N-acetyl-alpha-D-glucosaminouronate 4-epimerase: HER32_09670.
Step 4: UDP-N-acetyl-D-galactosamine <=> UDP-N-acetyl-D-galactosaminuronic acid. UDP-N-acetyl-D-galactosamine + 2 NAD+ + H2O <=> UDP-N-acetyl-D-galactosaminuronic acid + 2 NADH + 2 H+ (R06894, EC 1.1.1.-). Catalysed by UDP-N-acetyl-D-glucosamine/UDP-N-acetyl-D-galactosamine dehydrogenase: HER32_09685.

## Astaxanthin biosynthesis, beta-carotene => astaxanthin (module M01044, complete in this genome)
Step 1: beta-Carotene <=> Echinenone. beta-Carotene + 2 Reduced acceptor + 2 Oxygen <=> Echinenone + 2 Acceptor + 3 H2O (R05345, EC 1.14.99.63). Catalysed by beta-carotene/zeaxanthin 4-ketolase: HER32_16970.
Step 2: Echinenone <=> Canthaxanthin. Echinenone + 2 Reduced acceptor + 2 Oxygen <=> Canthaxanthin + 2 Acceptor + 3 H2O (R07563, EC 1.14.99.63). Catalysed by beta-carotene/zeaxanthin 4-ketolase: HER32_16970.
Step 3: Canthaxanthin <=> Phoenicoxanthin. Canthaxanthin + 2 Reduced ferredoxin + H+ + Oxygen <=> Phoenicoxanthin + 2 Oxidized ferredoxin + H2O (R07568, EC 1.14.15.24). Catalysed by beta-carotene 3-hydroxylase: HER32_16935.
Step 4: Phoenicoxanthin <=> Astaxanthin. Phoenicoxanthin + 2 Reduced ferredoxin + H+ + Oxygen <=> Astaxanthin + 2 Oxidized ferredoxin + H2O (R07572, EC 1.14.15.24). Catalysed by beta-carotene 3-hydroxylase: HER32_16935.

## dTDP-D-Fuc4NAc biosynthesis, Glc-1P => dTDP-D-Fuc4NAc (module M01025, complete in this genome)
Step 1: D-Glucose 1-phosphate <=> dTDP-glucose. Reaction R02328 (HER32_08425, HER32_08635, rfbA), as in step 1 of module M00793.
Step 2: dTDP-glucose <=> dTDP-4-oxo-6-deoxy-D-glucose. Reaction R06513 (rfbB, HER32_15535), as in step 2 of module M00793.
Step 3: dTDP-4-oxo-6-deoxy-D-glucose <=> dTDP-4-amino-4,6-dideoxy-D-galactose. dTDP-4-amino-4,6-dideoxy-D-galactose + 2-Oxoglutarate <=> dTDP-4-oxo-6-deoxy-D-glucose + L-Glutamate (R04438, EC 2.6.1.59). Catalysed by dTDP-4-amino-4,6-dideoxygalactose transaminase: rffA (HER32_15590).
Step 4: dTDP-4-amino-4,6-dideoxy-D-galactose <=> dTDP-4-acetamido-4,6-dideoxy-alpha-D-galactose. Acetyl-CoA + dTDP-4-amino-4,6-dideoxy-D-galactose <=> CoA + dTDP-4-acetamido-4,6-dideoxy-alpha-D-galactose (R10142, EC 2.3.1.210). Catalysed by dTDP-4-amino-4,6-dideoxy-D-galactose acyltransferase: HER32_06915.

## Zeaxanthin biosynthesis, lycopene => beta-carotene => zeaxanthin (module M01045, complete in this genome)
Step 1: Lycopene <=> gamma-Carotene (R05341, EC 5.5.1.19). Catalysed by lycopene beta-cyclase: HER32_10825.
Step 2: gamma-Carotene <=> beta-Carotene (R03824, EC 5.5.1.19). Catalysed by lycopene beta-cyclase: HER32_10825.
Step 3: beta-Carotene => beta-Cryptoxanthin. beta-Carotene + 2 Reduced ferredoxin + H+ + Oxygen <=> beta-Cryptoxanthin + 2 Oxidized ferredoxin + H2O (R07558, EC 1.14.15.24). Catalysed by beta-carotene 3-hydroxylase: HER32_16935.
Step 4: beta-Cryptoxanthin => Zeaxanthin. beta-Cryptoxanthin + 2 Reduced ferredoxin + H+ + Oxygen <=> Zeaxanthin + 2 Oxidized ferredoxin + H2O (R07559, EC 1.14.15.24). Catalysed by beta-carotene 3-hydroxylase: HER32_16935.

## Proline biosynthesis, glutamate => proline (module M00015, complete in this genome)
Step 1: L-Glutamate <=> L-Glutamyl 5-phosphate. ATP + L-Glutamate <=> ADP + L-Glutamyl 5-phosphate (R00239, EC 2.7.2.11). Catalysed by glutamate 5-kinase: proB (HER32_14825).
Step 2: L-Glutamyl 5-phosphate <=> L-Glutamate 5-semialdehyde. L-Glutamate 5-semialdehyde + Orthophosphate + NADP+ <=> L-Glutamyl 5-phosphate + NADPH + H+ (R03313, EC 1.2.1.41). Catalysed by glutamate-5-semialdehyde dehydrogenase: HER32_14820.
Step 3: L-Glutamate 5-semialdehyde <=> (S)-1-Pyrroline-5-carboxylate. L-Glutamate 5-semialdehyde <=> (S)-1-Pyrroline-5-carboxylate + H2O (R03314). Non-enzymatic.
Step 4: (S)-1-Pyrroline-5-carboxylate <=> L-Proline. Reaction R01251 (HER32_19740), as in step 3 of module M00972.

## Phosphatidylethanolamine (PE) biosynthesis, PA => PS => PE (module M00093, complete in this genome)
Step 1: Phosphatidate <=> CDP-diacylglycerol. CTP + Phosphatidate <=> Diphosphate + CDP-diacylglycerol (R01799, EC 2.7.7.41). Catalysed by phosphatidate cytidylyltransferase: HER32_09735.
Step 2: CDP-diacylglycerol <=> Phosphatidylserine. CDP-diacylglycerol + L-Serine <=> CMP + Phosphatidylserine (R01800, EC 2.7.8.8). Catalysed by CDP-diacylglycerol---serine O-phosphatidyltransferase: HER32_13425.
Step 3: Phosphatidylserine <=> Phosphatidylethanolamine. Phosphatidylserine <=> Phosphatidylethanolamine + CO2 (R02055, EC 4.1.1.65). Catalysed by phosphatidylserine decarboxylase: HER32_09725.

## GDP-Man biosynthesis, Fru-6P => GDP-Man (module M01000, complete in this genome)
Step 1: D-Fructose 6-phosphate <=> D-Mannose 6-phosphate. D-Mannose 6-phosphate <=> D-Fructose 6-phosphate (R00772, EC 5.3.1.8). Catalysed by mannose-6-phosphate isomerase: HER32_02560, HER32_17690.
